Pantothenate and CoA biosynthesis in Firmicutes bacterium CAG:341 (metagenomic species pangenome msp_0709)
Subsystem of Gut microbiome atlas model msp_0709, a genome-scale metabolic model of Firmicutes bacterium CAG:341 (metagenomic species pangenome msp_0709). It holds 10 reactions.
The model file names no subsystems; reactions are grouped by the subsystem or pathway that their identifiers have in BiGG, VMH, KEGG or MetaCyc, so a group may be only a fragment of its pathway.

reaction | equation | compartment | EC | gene rule | PMID
rxn00003: 2-Acetolactate pyruvate-lyase (carboxylating) | 2 Pyruvate + H+ → CO2 + ALCTT | cytosol | 2.2.1.6, 4.1.3.18 | - | -
rxn02186: 2,3-Dihydroxy-3-methylbutanoate:NADP+ oxidoreductase (isomerizing) | NADPH + H+ + ALCTT → NADP + 2,3-Dihydroxy-isovalerate | cytosol | 1.1.1.86 | - | -
rxn00898: 2,3-Dihydroxy-3-methylbutanoate hydro-lyase | 2,3-Dihydroxy-isovalerate → H2O + 3-Methyl-2-oxobutanoate | cytosol | 4.2.1.9 | - | -
rxn02128: ATP:pantothenate 4'-phosphotransferase | ATP + Pantetheine → ADP + Phosphopantetheine | cytosol | 2.7.1.33, 2.7.1.34 | - | -
rxn02175: ATP:pantetheine-4'-phosphate adenylyltransferase | ATP + Phosphopantetheine ⇌ PPi + Dephospho-CoA | cytosol | 2.7.7.3 | - | -
rxn00100: ATP:dephospho-CoA 3'-phosphotransferase | ATP + Dephospho-CoA → ADP + CoA | cytosol | 2.7.1.24 | - | -
rxn03047: ATP:pantothenate 4'-phosphotransferase | ATP + N-Pantothenoylcysteine ⇌ ADP + (R)-4'-Phosphopantothenoyl-L-cysteine | cytosol | 2.7.1.33 | - | -
rxn02341: N-[(R)-4'-Phosphopantothenoyl]-L-cysteine carboxy-lyase | H+ + (R)-4'-Phosphopantothenoyl-L-cysteine → CO2 + Phosphopantetheine | cytosol | 4.1.1.36 | - | -
rxn06023: CoA:apo-[acyl-carrier-protein] pantetheinephosphotransferase | CoA + apo-ACP → Adenosine 3-5-bisphosphate + ACP | cytosol | 2.7.8.7 | - | -
rxn12510: ATP:pantothenate 4'-phosphotransferase | ATP + PAN → ADP + 4-phosphopantothenate | cytosol | 2.7.1.33 | - | -